# Cardiolipin Biosynthesis CL(i-12:0/16:0/a-25:0/a-25:0) (SMP0235288)

Organism: Homo sapiens
Category: Metabolite Pathway / Metabolic

## Summary
Cardiolipin (CL) is an important component of the inner mitochondrial membrane where it constitutes about 20% of the total lipid composition. It is essential for the optimal function of numerous enzymes that are involved in mitochondrial energy metabolism (Wikipedia). Cardiolipin biosynthesis occurs mainly in the mitochondria, but there also exists an alternative synthesis route for CDP-diacylglycerol that takes place in the endoplasmic reticulum. This second route may supplement this pathway. All membrane-localized enzymes are coloured dark green in the image. First, dihydroxyacetone phosphate (or glycerone phosphate) from glycolysis is used by the cytosolic enzyme glycerol-3-phosphate dehydrogenase [NAD(+)] to synthesize sn-glycerol 3-phosphate. Second, the mitochondrial outer membrane enzyme glycerol-3-phosphate acyltransferase esterifies an acyl-group to the sn-1 position of sn-glycerol 3-phosphate to form 1-acyl-sn-glycerol 3-phosphate (lysophosphatidic acid or LPA). Third, the enzyme 1-acyl-sn-glycerol-3-phosphate acyltransferase converts LPA into phosphatidic acid (PA or 1,2-diacyl-sn-glycerol 3-phosphate) by esterifying an acyl-group to the sn-2 position of the glycerol backbone. PA is then transferred to the inner mitochondrial membrane to continue cardiolipin synthesis. Fourth, magnesium-dependent phosphatidate cytidylyltransferase catalyzes the conversion of PA into CDP-diacylglycerol. Fifth, CDP-diacylglycerol--glycerol-3-phosphate 3-phosphatidyltransferase synthesizes phosphatidylglycerophosphate (PGP). Sixth, phosphatidylglycerophosphatase and protein-tyrosine phosphatase dephosphorylates PGP to form phosphatidylglycerol (PG). Last, cardiolipin synthase catalyzes the synthesis of cardiolipin by transferring a phosphatidyl group from a second CDP-diacylglycerol to PG. It requires a divalent metal cation cofactor.

## Reactions among these elements
1. Dihydroxyacetone phosphate + NADH => Glycerol 3-phosphate + NAD; enzyme: Glycerol-3-phosphate dehydrogenase [NAD(+)], cytoplasmic (GPD1)
2. Isododecanoyl-CoA + Glycerol 3-phosphate => Coenzyme A + LysoPA(i-12:0/0:0); enzyme: Glycerol-3-phosphate acyltransferase (GPAM)

## Proteins
Glycerol-3-phosphate dehydrogenase [NAD(+)], cytoplasmic (GPD1, P21695); 1-Acyl-sn-glycerol-3-phosphate acyltransferase epsilon (AGPAT5, Q9NUQ2); Phosphatidate cytidylyltransferase 2 (CDS2, O95674); CDP-diacylglycerol--glycerol-3-phosphate 3-phosphatidyltransferase, mitochondrial (PGS1, Q32NB8); Phosphatidylglycerophosphatase and protein-tyrosine phosphatase 1 (PTPMT1, Q8WUK0); Cardiolipin synthase (CRLS1, Q9UJA2); Glycerol-3-phosphate acyltransferase

## Genes in the diagram
GPAM

## Metabolites
CDP-DG(a-25:0/a-25:0); Coenzyme A; Cytidine monophosphate; Cytidine triphosphate; Dihydroxyacetone phosphate; Glycerol 3-phosphate; Hydrogen Ion; Isododecanoyl-CoA; LysoPA(i-12:0/0:0); NAD; NADH; PG(16:0/16:0); Phosphate; Pyrophosphate; Water

## References
PMID 16678169, PMID 21173190, PMID 22409430, PMID 18238778, PMID 24549054, PMID 7772607, PMID 14702039, PMID 17974005